Tropane, piperidine and pyridine alkaloid biosynthesis in Methanoculleus bourgensis (strain ATCC 43281 / DSM 3045 / OCM 15 / MS2)
Subsystem of Path2Models BMID000000142677, a genome-scale metabolic model of Methanoculleus bourgensis (strain ATCC 43281 / DSM 3045 / OCM 15 / MS2). It holds 2 reactions and 3 genes.
The model assigns no subsystems; reactions are grouped by the KEGG pathway of their KEGG reaction, so a group may be only a fragment of its pathway. Arrows are two-way because the pipeline did not curate directions.

1. L-Phenylalanine:2-oxoglutarate aminotransferase, EC 2.6.1.1, 2.6.1.24, 2.6.1.42, 2.6.1.5, 2.6.1.57, 2.6.1.58, 2.6.1.60, 2.6.1.7, 2.6.1.9
   2-oxoglutarate + L-phenylalanine <=> keto-phenylpyruvate + L-glutamate  (intracellular)
   Genes: hisC or BN140_RS05850 or BN140_RS07450
   KEGG R00694

2. L-phenylalanine:pyruvate aminotransferase, EC 2.6.1.58
   pyruvate + L-phenylalanine <=> keto-phenylpyruvate + L-alanine zwitterion  (intracellular)
   Genes: hisC or BN140_RS05850 or BN140_RS07450
   KEGG R00692

Genes: hisC, BN140_RS05850, BN140_RS07450